One subsystem of KBase model GCF_000015025.1, a genome-scale metabolic model of Acidothermus cellulolyticus 11B: 7 reactions and 5 genes.
The model file names no subsystems; reactions are grouped by the subsystem or pathway that their identifiers have in BiGG, VMH, KEGG or MetaCyc, so a group may be only a fragment of its pathway.

- H2O + Bactoprenyl diphosphate -> Phosphate + 2 H+ + Undecaprenylphosphate in the cytosol. Undecaprenyl-diphosphate phosphohydrolase (EC 3.6.1.27), encoded by ACEL_RS03945.
- Undecaprenylphosphate + UDPMurAc(oyl-L-Ala-D-gamma-Glu-L-Lys-D-Ala-D-Ala) <-> UMP + MurAc(oyl-L-Ala-D-gamma-Glu-L-Lys-D-Ala-D-Ala)-diphospho- undecaprenol in the cytosol. UDPMurAc(oyl-L-Ala-D-gamma-Glu-L-Lys-D-Ala-D-Ala):undecaprenyl-phosphate phospho-N-acetylmuramoyl-pentapeptide-transferase (EC 2.7.8.13), encoded by ACEL_RS05185.
- Undecaprenylphosphate + UDP-N-acetylmuramoyl-L-alanyl-D-glutamyl-6-carboxy-L-lysyl-D-alanyl- D-alanine <-> UMP + Undecaprenyl-diphospho-N-acetylmuramoyl-L-alanyl-D-glutamyl-meso-2-6-diaminopimeloyl-D-alanyl-D-alanine in the cytosol. UDP-N-acetylmuramoyl-L-alanyl-gamma-D-glutamyl-meso-2,6-diaminopimeloyl-D-alanyl-D-alanine:undecaprenyl-phosphate phospho-N-acetylmuramoyl-pentapeptide-transferase (EC 2.7.8.13), encoded by ACEL_RS05185.
- UDP-N-acetylglucosamine + Undecaprenyl-diphospho-N-acetylmuramoyl-L-alanyl-D-glutamyl-meso-2-6-diaminopimeloyl-D-alanyl-D-alanine <-> UDP + Undecaprenyl-diphospho-N-acetylmuramoyl--N-acetylglucosamine-L-ala-D-glu-meso-2-6-diaminopimeloyl-D-ala-D-ala in the cytosol. UDP-N-acetyl-D-glucosamine:undecaprenyl-diphospho-N-acetylmuramoyl-L-alanyl-gamma-D-glutamyl-meso-2,6-diaminopimeloyl-D-alanyl-D-alanine 4-beta-N-acetylglucosaminlytransferase (EC 2.4.1.227), encoded by ACEL_RS05200.
- ATP + NH3 + Undecaprenyl-diphospho-N-acetylmuramoyl--N-acetylglucosamine-L-ala-D-glu-meso-2-6-diaminopimeloyl-D-ala-D-ala -> ADP + Phosphate + H+ + Undecaprenyl-diphospho-N-acetylmuramoyl-(N-acetylglucosamine)-L-alanyl-D-glutaminyl-meso-2,6-diaminopimeloyl-D-alanyl-D-alanine in the cytosol. Undecaprenyl-diphospho-N-acetylmuramoyl-(N-acetylglucosamine)- (EC 6.3.1.2), encoded by ACEL_RS04770 and ACEL_RS04750.
- UDP-N-acetylglucosamine + MurAc(oyl-L-Ala-D-gamma-Glu-L-Lys-D-Ala-D-Ala)-diphospho- undecaprenol <-> UDP + Undecaprenyl-diphospho-N-acetylmuramoyl-(N-acetylglucosamine)-L-alanyl-gamma-D-glutamyl-L-lysyl-D-alanyl-D-alanine in the cytosol. UDP-N-acetyl-D-glucosamine:N-acetyl-alpha-D-muramyl(oyl-L-Ala-gamma-D-Glu-L-Lys-D-Ala-D-Ala)-diphosphoundecaprenol 4-beta-N-acetylglucosaminlytransferase (EC 2.4.1.227), encoded by ACEL_RS05200.
- ATP + NH3 + Undecaprenyl-diphospho-N-acetylmuramoyl-(N-acetylglucosamine)-L-alanyl-gamma-D-glutamyl-L-lysyl-D-alanyl-D-alanine -> ADP + Phosphate + H+ + Undecaprenyl-diphospho-N-acetylmuramoyl-(N-acetylglucosamine)-L-alanyl-D-isoglutaminyl-L-lysyl-D-alanyl-D-alanine in the cytosol. Undecaprenyl-diphospho-N-acetylmuramoyl-(N-acetylglucosamine)-L-alanyl-gamma-D-glutamyl-L-lysyl-D-alanyl-D-alanine:ammonia ligase (ADP-forming) (EC 6.3.5.-), encoded by ACEL_RS04770 and ACEL_RS04750.

Genes: ACEL_RS05200, ACEL_RS05185, ACEL_RS04770, ACEL_RS04750, ACEL_RS03945

Subsystem: Peptidoglycan biosynthesis